47671.4 (emmamglass/ProbioticsAndWomensHealth): Arginine and proline metabolism
Organism: Lautropia mirabilis
27 reactions and 27 genes.
The model file names no subsystems; reactions are grouped by the subsystem or pathway that their identifiers have in BiGG, VMH, KEGG or MetaCyc, so a group may be only a fragment of its pathway.
Identifiers like lmir:NCTC12852_00632 are KEGG genes, often of other species, which seem to stand in for this genome's matching genes.

1. D-Aspartate:2-oxoglutarate aminotransferase, EC 2.6.1.21
   D-Aspartate + 4-Hydroxy-2-oxoglutarate <-> 4-Hydroxy-L-glutamate + Oxaloacetate  (cytosol)
   Genes: lmir:NCTC12852_00632

2. L-erythro-4-Hydroxyglutamate:NAD+ oxidoreductase, EC 1.5.1.12, 1.5.99.8
   NADH + 2 H+ + 4-Hydroxy-L-glutamate <-> L-4-Hydroxyglutamatesemialdehyde + H2O + NAD  (cytosol)
   Genes: lmir:NCTC12852_02323

3. 4-Guanidinobutanamide amidohydrolase, EC 3.5.1.4
   4-Guanidinobutanamide + H2O -> 4-Guanidinobutanoate + NH3  (cytosol)
   Genes: lagg:B0E33_10030 or vei:Veis_0353

4. ARGDC, EC 4.1.1.19
   L-Arginine + H+ <-> Agmatine + CO2  (cytosol)
   Genes: lmir:NCTC12852_02139

5. 2-N-acetyl-L-ornithine:2-oxoglutarate 5-aminotransferase, EC 2.6.1.11
   N-Acetylornithine + 2-Oxoglutarate <-> 2-Acetamido-5-oxopentanoate + L-Glutamate  (cytosol)
   Genes: lmir:NCTC12852_01422

6. Amino-Acid N-Acetyltransferase, EC 2.3.1.1
   Acetyl-CoA + L-Glutamate -> N-Acetyl-L-glutamate + CoA + H+  (cytosol)
   Genes: lmir:NCTC12852_01320 or lmir:NCTC12852_00841

7. ACETYLGLUTKIN-RXN, EC 2.7.2.8
   ATP + N-Acetyl-L-glutamate <-> n-acetylglutamyl-phosphate + ADP  (cytosol)
   Genes: lmir:NCTC12852_00316

8. N-Acetyl-G-Glutamyl-Phosphate Reductase, Irreversible, Mitochondrial, EC 1.2.1.38
   NADPH + H+ + n-acetylglutamyl-phosphate <-> NADP + Phosphate + 2-Acetamido-5-oxopentanoate  (cytosol)
   Genes: lmir:NCTC12852_00113

9. 2-N-acetyl-L-ornithine:L-glutamate N-acetyltransferase, EC 2.3.1.35
   L-Glutamate + N-Acetylornithine <-> Ornithine + N-Acetyl-L-glutamate  (cytosol)
   Genes: lmir:NCTC12852_00841

10. L-Ornithine Ammonia-Lyase (Cyclizing; L-Proline-Forming), EC 4.3.1.12
   Ornithine -> L-Proline + NH3  (cytosol)
   Genes: bfz:BAU07_09965 or lmir:NCTC12852_01501

11. 1-pyrroline-5-carboxylate reductase, EC 1.5.1.2
   L-Proline + NADP <-> 1-Pyrroline-5-carboxylate + NADPH + 2 H+  (cytosol)
   Genes: aka:TKWG_11425 or lmir:NCTC12852_02497

12. 1-pyrroline-5-carboxylate reductase, EC 1.5.1.2
   NAD + L-Proline <-> NADH + 2 H+ + 1-Pyrroline-5-carboxylate  (cytosol)
   Genes: aka:TKWG_11425 or lmir:NCTC12852_02497

13. ARGINASE-RXN, EC 3.5.3.1
   H2O + L-Arginine <-> Ornithine + Urea  (cytosol)
   Genes: lmir:NCTC12852_00250

14. Carbamoyl-phosphate:L-ornithine carbamoyltransferase, EC 2.1.3.3
   Ornithine + Carbamoylphosphate -> Phosphate + H+ + Citrulline  (cytosol)
   Genes: lmir:NCTC12852_01421

15. L-Glutamate 5-semialdehyde:NAD+ oxidoreductase, EC 1.2.1.88, 1.5.1.12
   H2O + NAD + L-Glutamate5-semialdehyde <-> NADH + L-Glutamate + 2 H+  (cytosol)
   Genes: lmir:NCTC12852_02323

16. ATP-L-glutamate 5-phosphotransferase, EC 2.7.2.11
   ATP + L-Glutamate <-> ADP + L-Glutamyl 5-phosphate  (cytosol)
   Genes: lmir:NCTC12852_00879

17. Glutamate-5-Semialdehyde Dehydrogenase, Glyoxysome, EC 1.2.1.41
   L-Glutamyl 5-phosphate + NADPH + H+ -> L-Glutamate5-semialdehyde + NADP + Phosphate  (cytosol)
   Genes: lmir:NCTC12852_02283

18. HPROa, EC 1.5.1.2
   trans-4-Hydroxy-L-proline + NAD <-> 3-Hydroxy-L-1-pyrroline-5-carboxylate + NADH + 2 H+  (cytosol)
   Genes: aka:TKWG_11425 or lmir:NCTC12852_02497

19. L-hydroxyproline dehydrogenase (NADP), EC 1.5.1.2
   NADP + trans-4-Hydroxy-L-proline <-> NADPH + 2 H+ + 3-Hydroxy-L-1-pyrroline-5-carboxylate  (cytosol)
   Genes: aka:TKWG_11425 or lmir:NCTC12852_02497

20. rxn05124, EC 1.4.3.-, 1.4.3.M3
   gamma-L-Glutamylputrescine + H2O + O2 -> gamma-glutamyl-gamma-butyraldehyde + NH3 + H2O2  (cytosol)
   Genes: hbe:BEI_2585 or bac:BamMC406_5161

21. Urea-1-carboxylate amidohydrolase, EC 3.5.1.54
   Allophanate + H2O + 3 H+ -> 2 CO2 + 2 NH3  (cytosol)
   Genes: acb:A1S_1269 or ndp:E2C04_14660

22. Acetyl-Coa:Putrescine N-Acetyltransferase, EC 2.3.1.57
   Acetyl-CoA + Putrescine -> N-Acetylputrescine + CoA + H+  (cytosol)
   Genes: lmir:NCTC12852_01555 or caby:Cabys_3246

23. Carboxynorspermidine:Nadp+ Oxidoreductase, EC 1.5.1.-, 1.5.1.43
   1,3-Propanediamine + NADPH + H+ + L-Aspartate4-semialdehyde <-> (2S)-2-amino-4-[(3-aminopropyl)amino]butanoate + H2O + NADP  (cytosol)
   Genes: pgb:H744_2c1553

24. carboxynorspermidine carboxy-lyase (norspermidine-forming), EC 4.1.1.-, 4.1.1.96
   H+ + (2S)-2-amino-4-[(3-aminopropyl)amino]butanoate -> Bis(3-aminopropyl)amine + CO2  (cytosol)
   Genes: lmir:NCTC12852_02063

25. Carboxyspermidine:Nadp+ Oxidoreductase, EC 1.5.1.-, 1.5.1.43
   NADPH + H+ + Putrescine + L-Aspartate4-semialdehyde <-> (2S)-2-amino-5-[(3-aminopropyl)amino]pentanoate + H2O + NADP  (cytosol)
   Genes: pgb:H744_2c1553

26. carboxyspermidine carboxy-lyase (spermidine-forming), EC 4.1.1.-, 4.1.1.96
   H+ + (2S)-2-amino-5-[(3-aminopropyl)amino]pentanoate -> CO2 + Spermidine  (cytosol)
   Genes: lmir:NCTC12852_02063

27. Creatinine amidohydrolase, EC 3.5.2.10
   Creatinine + H2O <-> Creatine  (cytosol)
   Genes: simp:C6571_05115

Genes: lmir:NCTC12852_00632, lagg:B0E33_10030, vei:Veis_0353, lmir:NCTC12852_01320, lmir:NCTC12852_00841, lmir:NCTC12852_00316, lmir:NCTC12852_02139, lmir:NCTC12852_02283, lmir:NCTC12852_01422, aka:TKWG_11425, lmir:NCTC12852_02497, hbe:BEI_2585, bac:BamMC406_5161, acb:A1S_1269, ndp:E2C04_14660, lmir:NCTC12852_01555, caby:Cabys_3246, bfz:BAU07_09965, lmir:NCTC12852_01501, pgb:H744_2c1553, lmir:NCTC12852_02323, lmir:NCTC12852_02063, lmir:NCTC12852_00250, lmir:NCTC12852_01421, lmir:NCTC12852_00879, lmir:NCTC12852_00113, simp:C6571_05115